AGORA2 Staphylococcus aureus subsp aureus M013: Tryptophan metabolism
Organism: Staphylococcus aureus subsp aureus M013
9 reactions and 14 genes.

reaction | equation | compartment | EC | gene rule | PMID
Acetyl Coenzyme A C-Acetyltransferase | 2 Acetyl-CoA <=> Acetoacetyl-CoA + Coenzyme A | cytosol | 2.3.1.9 | (M013TW_RS01040 or M013TW_RS01685 or M013TW_RS02855) or (M013TW_RS02855 or M013TW_RS01685) | -
anthranilate synthase | chorismate + L-glutamine => anthranilate + L-glutamate + proton + Pyruvate | cytosol | 4.1.3.27 | 1118959.3.1281_1.peg or 1118959.3.1282_2.peg | -
anthranilate phosphoribosyltransferase | anthranilate + 5-Phospho-alpha-D-ribose 1-diphosphate => Diphosphate + N-(5-Phospho-D-ribosyl)anthranilate | cytosol | 2.4.2.18 | 1118959.3.1283_5.peg | -
phosphoribosylanthranilate isomerase | N-(5-Phospho-D-ribosyl)anthranilate <=> 1-(2-Carboxyphenylamino)-1-deoxy-D-ribulose 5-phosphate | cytosol | 5.3.1.24 | 1118959.3.1285_6.peg | -
indole-3-glycerol-phosphate synthase | 1-(2-Carboxyphenylamino)-1-deoxy-D-ribulose 5-phosphate + proton => C-(3-Indolyl)-glycerol 3-phosphate + Carbon dioxide + Water | cytosol | 4.1.1.48 | 1118959.3.1284_9.peg | -
tryptophan synthase (indoleglycerol phosphate) | C-(3-Indolyl)-glycerol 3-phosphate + L-serine => Glyceraldehyde 3-phosphate + Water + L-tryptophan | cytosol | 4.2.1.20 | 1118959.3.1286_11.peg or 1118959.3.1287_10.peg | -
(1S,2R)-1-C-(indol-3-yl)glycerol 3-phosphate | C-(3-Indolyl)-glycerol 3-phosphate <=> Glyceraldehyde 3-phosphate + Indole | cytosol | 4.2.1.20 | M013TW_RS06775 and M013TW_RS06770 | -
tryptophan synthase (indole) | Indole + L-serine => Water + L-tryptophan | cytosol | 4.2.1.122, 4.2.1.20 | M013TW_RS06770 and M013TW_RS06775 | -
anthranilate synthase 2 | chorismate + Ammonium => anthranilate + Water + proton + Pyruvate | cytosol | 4.1.3.27 | M013TW_RS06750 and M013TW_RS06745 | -

Genes: M013TW_RS01040, M013TW_RS01685, M013TW_RS02855, 1118959.3.1283_5.peg, 1118959.3.1281_1.peg, 1118959.3.1282_2.peg, M013TW_RS06750, M013TW_RS06745, 1118959.3.1284_9.peg, 1118959.3.1285_6.peg, 1118959.3.1286_11.peg, 1118959.3.1287_10.peg, M013TW_RS06770, M013TW_RS06775